Stickland reaction in Clostridium sporogenes ATCC 15579
Subsystem of AGORA 1.03 Clostridium sporogenes ATCC 15579, a genome-scale metabolic model of Clostridium sporogenes ATCC 15579. It holds 5 reactions.

- glycine betaine + 2 proton + Nicotinamide adenine dinucleotide - reduced + hydrogenphosphate => Acetyl phosphate + Water + Nicotinamide adenine dinucleotide + trimethylamine in the cytosol. Betaine reductase, no gene assigned.
- Glycine + 2 proton + Nicotinamide adenine dinucleotide - reduced + hydrogenphosphate => Acetyl phosphate + Water + Nicotinamide adenine dinucleotide + Ammonium in the cytosol. Glycine reductase, no gene assigned.
- 3-methyl-2-oxopentanoate + Water + Nicotinamide adenine dinucleotide => 2-methylbutyrate + carbon dioxide + proton + Nicotinamide adenine dinucleotide - reduced in the cytosol. L-isoleucine Stickland reaction, second step, no gene assigned.
- 4-methyl-2-oxopentanoate + Water + Nicotinamide adenine dinucleotide => carbon dioxide + proton + Isovalerate, 3-Methylbutanoate + Nicotinamide adenine dinucleotide - reduced in the cytosol. L-leucine Stickland reaction, second step, no gene assigned.
- 3-methyl-2-oxobutanoate + Water + Nicotinamide adenine dinucleotide => carbon dioxide + proton + Isobutyrate, 2-Methylpropanoate + Nicotinamide adenine dinucleotide - reduced in the cytosol. L-valine Stickland reaction, second step, no gene assigned.